One subsystem of EMBL GEMs Pyramidobacter piscolens W5455, a genome-scale metabolic model of Pyramidobacter piscolens W5455: 3 reactions and 1 gene.
The model file names no subsystems; reactions are grouped by the subsystem or pathway that their identifiers have in BiGG, VMH, KEGG or MetaCyc, so a group may be only a fragment of its pathway.

- ATP + Butyrate (n-C4:0) → ADP + Butanoyl phosphate in the cytosol. Butyrate kinase (EC 2.7.2.7), no gene assigned.
- Butanoyl-CoA + Phosphate ⇌ Coenzyme A + Butanoyl phosphate in the cytosol. Phosphate butyryltransferase (EC 2.3.1.19), encoded by WP_009166232.1.
- CO2 + H2O ⇌ H+ + Bicarbonate in the cytosol. HCO3 equilibration reaction (EC 4.2.1.1), spontaneous (no gene).

Subsystem: Butanoate metabolism